# Cardiolipin Biosynthesis CL(a-13:0/i-19:0/a-17:0/a-13:0)[rac] (SMP0467302)

Organism: Homo sapiens
Category: Metabolite Pathway / Metabolic

## Description
Cardiolipin (CL) is an important component of the inner mitochondrial membrane where it constitutes about 20% of the total lipid composition. It is essential for the optimal function of numerous enzymes that are involved in mitochondrial energy metabolism (Wikipedia). Cardiolipin biosynthesis occurs mainly in the mitochondria, but there also exists an alternative synthesis route for CDP-diacylglycerol that takes place in the endoplasmic reticulum. This second route may supplement this pathway. All membrane-localized enzymes are coloured dark green in the image. First, dihydroxyacetone phosphate (or glycerone phosphate) from glycolysis is used by the cytosolic enzyme glycerol-3-phosphate dehydrogenase [NAD(+)] to synthesize sn-glycerol 3-phosphate. Second, the mitochondrial outer membrane enzyme glycerol-3-phosphate acyltransferase esterifies an acyl-group to the sn-1 position of sn-glycerol 3-phosphate to form 1-acyl-sn-glycerol 3-phosphate (lysophosphatidic acid or LPA). Third, the enzyme 1-acyl-sn-glycerol-3-phosphate acyltransferase converts LPA into phosphatidic acid (PA or 1,2-diacyl-sn-glycerol 3-phosphate) by esterifying an acyl-group to the sn-2 position of the glycerol backbone. PA is then transferred to the inner mitochondrial membrane to continue cardiolipin synthesis. Fourth, magnesium-dependent phosphatidate cytidylyltransferase catalyzes the conversion of PA into CDP-diacylglycerol. Fifth, CDP-diacylglycerol--glycerol-3-phosphate 3-phosphatidyltransferase synthesizes phosphatidylglycerophosphate (PGP). Sixth, phosphatidylglycerophosphatase and protein-tyrosine phosphatase dephosphorylates PGP to form phosphatidylglycerol (PG). Last, cardiolipin synthase catalyzes the synthesis of cardiolipin by transferring a phosphatidyl group from a second CDP-diacylglycerol to PG. It requires a divalent metal cation cofactor.

## References
PMID 16678169, PMID 21173190, PMID 22409430, PMID 16460752, PMID 24549054, PMID 7772607, PMID 14702039, PMID 17974005